L-phenylalanine biosynthesis I in Hyphomicrobium nitrativorans
Subsystem of Hyphomicrobium-nitrativorans (paromita98/RECONSTRUCTION-OF-GENOME-SCALE-METABOLIC-MODEL), a genome-scale metabolic model of Hyphomicrobium nitrativorans. It holds 6 reactions and 4 genes.

1. L-Tryptophan:2-oxoglutarate aminotransferase (rxn00483_c0), EC 2.6.1.1, 2.6.1.57, 2.6.1.27
   2-Oxoglutarate + L-Tryptophan <=> L-Glutamate + Indolepyruvate  (cytosol)
   Genes: NC_022997_1_1912872_1914077

2. L-Phenylalanine:2-oxoglutarate aminotransferase (rxn00493_c0), EC 2.6.1.1, 2.6.1.57, 2.6.1.27
   2-Oxoglutarate + L-Phenylalanine <=> L-Glutamate + Phenylpyruvate  (cytosol)
   Genes: NC_022997_1_1834355_1835497 or NC_022997_1_1912872_1914077

3. 5-Hydroxy-L-tryptophan:2-oxoglutarate aminotransferase (rxn01947_c0), EC 2.6.1.1, 2.6.1.57, 2.6.1.27
   2-Oxoglutarate + 5-Hydroxy-L-tryptophan <=> L-Glutamate + 5-Hydroxyindolepyruvate  (cytosol)
   Genes: NC_022997_1_1912872_1914077

4. L-arogenate hydro-lyase (decarboxylating; L-phenylalanine-forming) (rxn00490_c0), EC 4.2.1.51
   H+ + Pretyrosine => CO2 + H2O + L-Phenylalanine  (cytosol)
   Genes: NC_022997_1_1110490_1109675

5. Chorismate pyruvatemutase (rxn01256_c0), EC 5.4.99.5
   Chorismate => Prephenate  (cytosol)
   Genes: NC_022997_1_2940882_2939584

6. prephenate hydro-lyase (decarboxylating; phenylpyruvate-forming) (rxn01000_c0), EC 4.2.1.51
   H+ + Prephenate => CO2 + H2O + Phenylpyruvate  (cytosol)
   Genes: NC_022997_1_1110490_1109675

Genes: NC_022997_1_1912872_1914077, NC_022997_1_1110490_1109675, NC_022997_1_1834355_1835497, NC_022997_1_2940882_2939584